One subsystem of miBC2022_Pumilibacter_muris_CLA_AA_M08-draft (thh32/MiMiC2), a genome-scale metabolic model of an organism or community that the file does not name: 9 reactions and 3 genes.

reaction | equation | compartment | EC | gene rule | PMID
D-Ribose 1,5-phosphomutase | Ribose 1-phosphate <-> ribose-5-phosphate | cytosol | 5.4.2.2, 2.7.5.1 | NODE_7_length_161188_cov_341.758775_77512_75989 | -
ATP:beta-D-glucose 6-phosphotransferase | beta-D-Glucose + ATP -> H+ + ADP + beta-D-Glucose 6-phosphate | cytosol | 2.7.1.1, 2.7.1.2 | - | -
alpha-D-glucose 1,6-phosphomutase | Glucose-1-phosphate <-> beta-D-Glucose 6-phosphate | cytosol | 5.4.2.2, 2.7.5.1 | NODE_7_length_161188_cov_341.758775_77512_75989 | -
alpha-D-Hexose 1-phosphate 1,6-phosphomutase | alpha-D-Hexose 1-phosphate <-> alpha-D-Hexose 6-phosphate | cytosol | 5.4.2.2, 2.7.5.1 | NODE_7_length_161188_cov_341.758775_77512_75989 | -
alpha,alpha-trehalose:phosphate alpha-D-glucosyltransferase | Phosphate + TRHL -> Glucose-1-phosphate + D-Glucose | cytosol | 2.4.1.231 | NODE_11_length_57146_cov_369.013037_19733_21895 or NODE_2_length_407529_cov_358.911617_358706_356463 | -
ATP:D-glucose 6-phosphotransferase | ATP + D-Glucose -> H+ + ADP + D-glucose-6-phosphate | cytosol | 2.7.1.1, 2.7.1.2 | - | -
alpha-D-Glucose 1-phosphate 1,6-phosphomutase | Glucose-1-phosphate <-> D-glucose-6-phosphate | cytosol | 5.4.2.2, 2.7.5.1 | NODE_7_length_161188_cov_341.758775_77512_75989 | -
D-Ribose 1,5-phosphomutase | Ribose 1-phosphate <-> alpha-D-Ribose 5-phosphate | cytosol | 5.4.2.2, 2.7.5.1 | NODE_7_length_161188_cov_341.758775_77512_75989 | -
ATP:alpha-D-glucose 6-phosphotransferase | ATP + ALPHA-D-GLUCOSE -> H+ + ADP + 6-O-phosphonato-alpha-D-glucopyranose | cytosol | 2.7.1.1, 2.7.1.2 | - | -

Genes: NODE_7_length_161188_cov_341.758775_77512_75989, NODE_11_length_57146_cov_369.013037_19733_21895, NODE_2_length_407529_cov_358.911617_358706_356463

Subsystem: trehalose degradation V